One subsystem of AGORA2 Serratia liquefaciens ATCC 27592, a genome-scale metabolic model of Serratia liquefaciens ATCC 27592, version 2.01: 9 reactions and 17 genes.

- L-cysteinylglycine + H2O → L-cysteine + Glycine in the cytosol. Alanyl Aminopeptidase (Cys-Gly) (EC 3.4.11.1, 3.4.11.2, 3.4.11.23, 3.4.13.-, 3.4.13.18), encoded by (g.210587.CDS.3702 or g.210587.CDS.1637) or (g.210587.CDS.1990 or g.210587.CDS.243) or g.210587.CDS.1681 or g.210587.CDS.689 or g.210587.CDS.1382 or g.210587.CDS.3090 or g.210587.CDS.1382.
- ATP + L-cysteine + L-glutamate → ADP + gamma-L-Glutamyl-L-cysteine + H+ + phosphate in the cytosol. Gamma-Glutamylcysteine Synthetase (EC 6.3.2.2), encoded by g.210587.CDS.308.
- ATP + gamma-L-Glutamyl-L-cysteine + Glycine → ADP + Reduced glutathione + H+ + phosphate in the cytosol. Glutathione Synthetase (EC 6.3.2.3), encoded by g.210587.CDS.4513.
- 2 Reduced glutathione + Hydrogen peroxide → Oxidized glutathione + 2 H2O in the cytosol. Glutathione Peroxidase (EC 1.11.1.9), encoded by g.210587.CDS.2341 or g.210587.CDS.2341.
- 2 Reduced glutathione + NADP+ ⇌ Oxidized glutathione + H+ + NADPH in the cytosol. glutathione disulfide reductase (EC 1.8.1.7), encoded by g.210587.CDS.4107.
- 5-oxoprolinate + ATP + 2 H2O → ADP + L-glutamate + H+ + phosphate in the cytosol. 5-Oxoproline Amidohydrolase (ATP-Hydrolysing) (Ir) (EC 3.5.2.9), encoded by g.210587.CDS.4280 or g.210587.CDS.1695.
- L-3-Cyanoalanine + L-glutamate + H+ ⇌ gamma-Glutamyl-beta-cyanoalanine + H2O in the cytosol. (5-Glutamyl)-peptide:amino-acid 5-glutamyltransferase (EC 2.3.2.2), encoded by g.210587.CDS.711 or g.210587.CDS.2487 or g.210587.CDS.117.
- L-3-Cyanoalanine + L-glutamate + 2 H+ → gamma-Glutamyl-3-aminopropiononitrile + CO2 + H2O in the cytosol. (5-Glutamyl)-peptide:amino-acid 5-glutamyltransferase (EC 2.3.2.2), encoded by g.210587.CDS.117 or g.210587.CDS.2487 or g.210587.CDS.711.
- L-cysteinylglycine + L-glutamate → Reduced glutathione + H2O in the cytosol. Gamma-glutamyltransferase (EC 2.3.2.2), encoded by g.210587.CDS.117 or g.210587.CDS.2487 or g.210587.CDS.711.

Subsystem: Glutathione metabolism